One subsystem of EMBL GEMs Cardiobacterium hominis ATCC 15826, a genome-scale metabolic model of Cardiobacterium hominis ATCC 15826: 74 reactions and 4 genes.
The model file names no subsystems; reactions are grouped by the subsystem or pathway that their identifiers have in BiGG, VMH, KEGG or MetaCyc, so a group may be only a fragment of its pathway.

1. LalaDgluMdap (tripeptide) transport via diffusion (extracellular to periplasm)
   L-alanine-D-glutamate-meso-2,6-diaminoheptanedioate [extracellular space] <-> L-alanine-D-glutamate-meso-2,6-diaminoheptanedioate [periplasm]

2. LalaDgluMdapDala (pentapeptide) transport via diffusion (extracellular to periplasm)
   L-alanine-D-glutamate-meso-2,6-diaminoheptanedioate-D-alanine [extracellular space] <-> L-alanine-D-glutamate-meso-2,6-diaminoheptanedioate-D-alanine [periplasm]

3. Acetate transport via diffusion (extracellular to periplasm)
   Acetate [extracellular space] <-> Acetate [periplasm]
   Genes: WP_004141361.1

4. Adenine transport via diffusion (extracellular to periplasm)
   Adenine [extracellular space] <-> Adenine [periplasm]

5. D-alanyl-D-alanine (DalaDala) transport via diffusion (extracellular to periplasm)
   D-Alanyl-D-alanine [extracellular space] <-> D-Alanyl-D-alanine [periplasm]

6. Butyrate transport via diffusion (extracellular to periplasm)
   Butyrate (n-C4:0) [extracellular space] <-> Butyrate (n-C4:0) [periplasm]
   Genes: WP_004141361.1

7. Calcium (Ca+2) transport via diffusion (extracellular to periplasm), EC 3.6.3.8
   Calcium [extracellular space] <-> Calcium [periplasm]
   Genes: WP_004141361.1

8. Cadmium (Cd+2) transport via diffusion (extracellular to periplasm)
   Cadmium [extracellular space] <-> Cadmium [periplasm]
   Genes: WP_004141361.1

9. Chitobiose transport via diffusion (extracellular to periplasm)
   N,N'-diacetylchitobiose [extracellular space] <-> N,N'-diacetylchitobiose [periplasm]

10. Cellobiose transport transport via diffusion extracellular to periplasm
   Cellobiose [extracellular space] <-> Cellobiose [periplasm]
   Genes: WP_004143226.1

11. Cellobiose transport via permease
   Cellobiose [periplasm] -> Cellobiose [cytosol]

12. Chloride (Cl-1) transport via diffusion (extracellular to periplasm)
   Chloride [extracellular space] <-> Chloride [periplasm]
   Genes: WP_004141361.1

13. CO2 transport via diffusion (extracellular to periplasm)
   CO2 [extracellular space] <-> CO2 [periplasm]
   Genes: WP_004141361.1

14. Copper (Cu+2) transport via diffusion (extracellular to periplasm)
   Cu2+ [extracellular space] <-> Cu2+ [periplasm]
   Genes: WP_004141361.1

15. L-cysteine transport via diffusion (extracellular to periplasm)
   L-Cysteine [extracellular space] <-> L-Cysteine [periplasm]

16. D-arabinose transport via diffusion (extracellular to periplasm)
   D Arabinose [extracellular space] <-> D Arabinose [periplasm]
   Genes: WP_004143226.1

17. Decanoate transport via diffusion (extracellular to periplasm)
   Decanoate (n-C10:0) [extracellular space] <-> Decanoate (n-C10:0) [periplasm]

18. Dimethyl sulfoxide transport via diffusion (extracellular to periplasm)
   Dimethyl sulfoxide [extracellular space] <-> Dimethyl sulfoxide [periplasm]

19. Dimethyl sulfide transport via diffusion (extracellular to periplasm)
   Dimethyl sulfide [extracellular space] <-> Dimethyl sulfide [periplasm]

20. Deoxyribose transport via diffusion extracellular to periplasm
   Deoxyribose [extracellular space] <-> Deoxyribose [periplasm]

21. Ethanol transport via diffusion (extracellular to periplasm)
   Ethanol [extracellular space] <-> Ethanol [periplasm]
   Genes: WP_004141361.1

22. Iron (II) transport via diffusion (extracellular to periplasm)
   Fe2+ [extracellular space] <-> Fe2+ [periplasm]
   Genes: WP_004141361.1

23. Iron (III) transport via diffusion (extracellular to periplasm)
   Fe3+ [extracellular space] <-> Fe3+ [periplasm]
   Genes: WP_004141361.1

24. Ferrioxamine E transport via diffusion extracellular to periplasm
   Ferrioxamine-E [extracellular space] <-> Ferrioxamine-E [periplasm]

25. Formate transport via diffusion (extracellular to periplasm)
   Formate [extracellular space] <-> Formate [periplasm]
   Genes: WP_004141361.1

26. Fumarate transport via diffusion (extracellular to periplasm)
   Fumarate [extracellular space] <-> Fumarate [periplasm]

27. D-glucose 1-phosphate transport via diffusion
   D-Glucose 1-phosphate [extracellular space] <-> D-Glucose 1-phosphate [periplasm]

28. Glycero-3-phosphoethanolamine transport via diffusion (extracellular to periplasm)
   Sn-Glycero-3-phosphoethanolamine [extracellular space] <-> Sn-Glycero-3-phosphoethanolamine [periplasm]

29. D-galactose 1-phosphate transport via diffusion (extracellular to periplasm)
   Alpha-D-Galactose 1-phosphate [extracellular space] <-> Alpha-D-Galactose 1-phosphate [periplasm]

30. D-galactose transport via diffusion (extracellular to periplasm)
   D-Galactose [extracellular space] <-> D-Galactose [periplasm]

31. D-glucuronat transport via diffusion (extracellular to periplasm)
   D-Glucuronate [extracellular space] <-> D-Glucuronate [periplasm]
   Genes: WP_004141361.1

32. L-glutamine transport via diffusion (extracellular to periplasm)
   L-Glutamine [extracellular space] <-> L-Glutamine [periplasm]

33. Glycerol transport via diffusion (extracellular to periplasm)
   Glycerol [extracellular space] <-> Glycerol [periplasm]
   Genes: WP_004141361.1

34. Glycine transport via diffusion (extracellular to periplasm)
   Glycine [extracellular space] <-> Glycine [periplasm]

35. H2O transport via diffusion (extracellular to periplasm)
   H2O [extracellular space] <-> H2O [periplasm]
   Genes: EL199_RS04425 [WP_004139125_1] or EL199_RS02550 [WP_004140593_1] or WP_004141361.1 (can also be spontaneous)

36. Hydrogen transport via diffusion (extracellular to periplasm)
   H2 [extracellular space] <-> H2 [periplasm]
   Genes: WP_004141361.1

37. Proton transport via diffusion (extracellular to periplasm)
   H+ [extracellular space] <-> H+ [periplasm]
   Genes: WP_004141361.1

38. Hexanoate transport via diffusion (extracellular to periplasm)
   Hexanoate (n-C6:0) [extracellular space] <-> Hexanoate (n-C6:0) [periplasm]

39. Hypoxanthine transport via diffusion (extracellular to periplasm)
   Hypoxanthine [extracellular space] <-> Hypoxanthine [periplasm]
   Genes: WP_004141361.1

40. L-isoleucine transport via diffusion (extracellular to periplasm)
   L-Isoleucine [extracellular space] <-> L-Isoleucine [periplasm]
   Genes: WP_004141361.1

41. Potassium transport via diffusion (extracellular to periplasm)
   Potassium [extracellular space] <-> Potassium [periplasm]
   Genes: WP_004141361.1

42. L-alanyl-L-glutamate transport via diffusion (extracellular to periplasm)
   L-alanine-L-glutamate [extracellular space] <-> L-alanine-L-glutamate [periplasm]

43. L-leucine transport via diffusion (extracellular to periplasm)
   L-Leucine [extracellular space] <-> L-Leucine [periplasm]
   Genes: WP_004141361.1

44. L-lysine transport via diffusion (extracellular to periplasm)
   L-Lysine [extracellular space] <-> L-Lysine [periplasm]
   Genes: WP_004141361.1

45. Melibiose transport via diffusion (extracellular to periplasm)
   Melibiose [extracellular space] <-> Melibiose [periplasm]

46. Methanol transport via diffusion (extracellular to periplasm)
   Methanol [extracellular space] <-> Methanol [periplasm]
   Genes: WP_004141361.1

47. L-methionine transport via diffusion (extracellular to periplasm)
   L-Methionine [extracellular space] <-> L-Methionine [periplasm]

48. Magnesium (Mg+2) transport via diffusion (extracellular to periplasm)
   Magnesium [extracellular space] <-> Magnesium [periplasm]
   Genes: WP_004141361.1

49. Manganese (Mn+2) transport via diffusion (extracellular to periplasm)
   Mn2+ [extracellular space] <-> Mn2+ [periplasm]
   Genes: WP_004141361.1

50. Molybdate transport via diffusion (extracellular to periplasm)
   Molybdate [extracellular space] <-> Molybdate [periplasm]
   Genes: WP_004141361.1

51. Methanesulfonate transport via diffusion (extracellular to periplasm)
   Methanesulfonate [extracellular space] <-> Methanesulfonate [periplasm]
   Genes: WP_004141361.1

52. Nitrious oxide transport via diffusion (extracellular to periplasm)
   Nitrous oxide [extracellular space] <-> Nitrous oxide [periplasm]

53. Sodium transport via diffusion (extracellular to periplasm)
   Sodium [extracellular space] <-> Sodium [periplasm]
   Genes: WP_004141361.1

54. Ammonia transport via diffusion (extracellular to periplasm)
   Ammonium [extracellular space] <-> Ammonium [periplasm]
   Genes: WP_004141361.1 (can also be spontaneous)

55. Nickel transport via diffusion (extracellular to periplasm)
   Nickel [extracellular space] <-> Nickel [periplasm]
   Genes: WP_004141361.1

56. Nitrite transport via diffusion (extracellular to periplasm)
   Nitrite [extracellular space] <-> Nitrite [periplasm]
   Genes: WP_004141361.1

57. Nitrate transport via diffusion (extracellular to periplasm)
   Nitrate [extracellular space] <-> Nitrate [periplasm]
   Genes: WP_004141361.1

58. Octanoate transport via diffusion (extracellular to periplasm)
   Octanoate (n-C8:0) [extracellular space] <-> Octanoate (n-C8:0) [periplasm]

59. Phosphate transport via diffusion (extracellular to periplasm)
   Phosphate [extracellular space] <-> Phosphate [periplasm]
   Genes: WP_004141361.1

60. Propionate transport via diffusion
   Propionate (n-C3:0) [extracellular space] <-> Propionate (n-C3:0) [periplasm]
   Genes: WP_004141361.1

61. L-Prolinylglycine transport via diffusion (extracellular to periplasm)
   L-Prolinylglycine [extracellular space] <-> L-Prolinylglycine [periplasm]

62. Pyruvate transport via diffusion (extracellular to periplasm)
   Pyruvate [extracellular space] <-> Pyruvate [periplasm]
   Genes: WP_004141361.1

63. Raffinose transport transport via diffusion extracellular to periplasm
   Raffinose [extracellular space] <-> Raffinose [periplasm]
   Genes: WP_004143226.1

64. Ribose transport via diffusion (extracellular to periplasm)
   D-Ribose [extracellular space] <-> D-Ribose [periplasm]

65. Salmochelin SX via diffusion extracellular to periplasm
   Salmochelin-SX [extracellular space] <-> Salmochelin-SX [periplasm]

66. Sulfate transport via diffusion (extracellular to periplasm)
   Sulfate [extracellular space] <-> Sulfate [periplasm]
   Genes: WP_004141361.1

67. Sulfoaceate transport via diffusion (extracellular to periplasm)
   Sulfoacetate [extracellular space] <-> Sulfoacetate [periplasm]
   Genes: WP_004141361.1

68. Thiamine transport via diffusion (extracellular to periplasm)
   Thiamin [extracellular space] <-> Thiamin [periplasm]

69. Trimethylamine N-oxide transport via diffusion (extracellular to periplasm)
   Trimethylamine N-oxide [extracellular space] <-> Trimethylamine N-oxide [periplasm]

70. Trimethylamine transport via diffusion (extracellular to periplasm)
   Trimethylamine [extracellular space] <-> Trimethylamine [periplasm]

71. L-tryptophan transport via diffusion (extracellular to periplasm)
   L-Tryptophan [extracellular space] <-> L-Tryptophan [periplasm]

72. Thiosulfate transport via diffusion (extracellular to periplasm)
   Thiosulfate [extracellular space] <-> Thiosulfate [periplasm]
   Genes: WP_004141361.1

73. L-valine transport via diffusion (extracellular to periplasm)
   L-Valine [extracellular space] <-> L-Valine [periplasm]
   Genes: WP_004141361.1

74. Zinc (Zn+2) transport via diffusion (extracellular to periplasm)
   Zinc [extracellular space] <-> Zinc [periplasm]
   Genes: WP_004141361.1

Genes: WP_004141361.1, WP_004143226.1, EL199_RS04425, EL199_RS02550

Subsystem: Transport, Outer Membrane Porin